Sulfur cycle - Streptomyces sirii
KEGG pathway ssir01320
Organism: Streptomyces sirii (Prokaryotes > Bacteria > Actinomycetota > Streptomyces)
The steps and any description are KEGG's general ones. This genome's genes are matched to them by orthology.
Only part of this genome's gene assignments is listed here.
Class: Pathway map

Sulfur is one of the six most common chemical elements CHNOPS that constitute living organisms. This map shows a biogeochemical cycle of sulfur compounds and how different microorganisms are responsible for chemical transformations under different environments including atmospheric, hydrospheric and lithospheric environments. Details of chemical reactions and responsible enzymes are shown in map00920 for Sulfur metabolism. Here chemical transformations are represented by KEGG modules, including sulfur reduction from elemental sulfur to hydrogen sulfide by sulfur-reducing bacteria and archaea, sulfide oxidation from hydrogen sulfide to elemental sulfur by sulfur-oxidizing phototrophs, sulfur oxidataion from thiosulfate to sulfate by sulfur-oxidizing chemotrophs, dissimilatory sulfate reduction by sulfate-reducing bacteria and archaea, and assimilatory sulfate reduction by both prokaryotes and eukaryotes excluding animals.

Assimilatory sulfate reduction, sulfate => H2S (module M00176, complete in this genome):
(1) Sulfate => Adenylyl sulfate. ATP + Sulfate <=> Diphosphate + Adenylyl sulfate (R00529, EC 2.7.7.4). Catalysed by sulfate adenylyltransferase subunit 2: cysD (WAB15_31770).
(2) Adenylyl sulfate => 3'-Phosphoadenylyl sulfate. ATP + Adenylyl sulfate <=> ADP + 3'-Phosphoadenylyl sulfate (R00509, EC 2.7.1.25). Catalysed by adenylylsulfate kinase: cysC (WAB15_31775).
(3) 3'-Phosphoadenylyl sulfate => Sulfite. Thioredoxin + 3'-Phosphoadenylyl sulfate <=> Thioredoxin disulfide + Sulfite + Adenosine 3',5'-bisphosphate (R02021, EC 1.8.4.8). Catalysed by phosphoadenosine phosphosulfate reductase: WAB15_31780.
(4) Sulfite => Hydrogen sulfide. Reaction R00858 or R00859.

Modules complete in this genome:
* Assimilatory sulfate reduction, sulfate => H2S (M00176)
